A KEGG organism pathway
Organism: Maribacter litopenaei (Prokaryotes > Bacteria > Bacteroidota > Maribacter)
Genes are placed on KEGG's reference pathway by orthology. The organism may not use every step.
Only part of this genome's gene assignments is listed here.

Reactions
  2-Oxo-2,3-dihydrofuran-5-acetate => 3-Oxoadipate. 2-Oxo-2,3-dihydrofuran-5-acetate + H2O <=> 3-Oxoadipate (R02991, EC 3.1.1.24). Catalysed by 3-oxoadipate enol-lactonase / 4-carboxymuconolactone decarboxylase: pcaD (NYZ99_12265).
  3-Carboxy-cis,cis-muconate => 2-Carboxy-2,5-dihydro-5-oxofuran-2-acetate. 2-Carboxy-2,5-dihydro-5-oxofuran-2-acetate <=> 3-Carboxy-cis,cis-muconate (R03307, EC 5.5.1.2). Catalysed by 3-carboxy-cis,cis-muconate cycloisomerase: pcaB (NYZ99_12270).
  2-Carboxy-2,5-dihydro-5-oxofuran-2-acetate => 2-Oxo-2,3-dihydrofuran-5-acetate. 2-Carboxy-2,5-dihydro-5-oxofuran-2-acetate <=> 2-Oxo-2,3-dihydrofuran-5-acetate + CO2 (R03470, EC 4.1.1.44). Catalysed by 3-oxoadipate enol-lactonase / 4-carboxymuconolactone decarboxylase: pcaD.

This pathway is Degradation of aromatic compounds - Maribacter litopenaei.
KEGG pathway mlio01220
Class: Pathway map
